A KEGG organism pathway
Organism: Butyrivibrio hungatei (Prokaryotes > Bacteria > Clostridia > Butyrivibrio) (part 1 of 5)
The steps and any description are KEGG's general ones. This genome's genes are matched to them by orthology.

## Reaction sequence 1
1. Acetyl-[acyl-carrier protein] + Malonyl-[acyl-carrier protein] <=> Acetoacetyl-[acp]. Acetyl-[acyl-carrier protein] + Malonyl-[acyl-carrier protein] <=> Acetoacetyl-[acp] + CO2 + Acyl-carrier protein (R04355, EC 2.3.1.179). Catalysed by 3-oxoacyl-[acyl-carrier-protein] synthase II: bhn_III041.
2. Acetoacetyl-[acp] <=> (3R)-3-Hydroxybutanoyl-[acyl-carrier protein]. (3R)-3-Hydroxybutanoyl-[acyl-carrier protein] + NADP+ <=> Acetoacetyl-[acp] + NADPH + H+ (R04533, EC 1.1.1.100). Catalysed by 3-oxoacyl-[acyl-carrier protein] reductase: bhn_I0336, bhn_I0460, bhn_I2240, bhn_III040.
3. (3R)-3-Hydroxybutanoyl-[acyl-carrier protein] <=> But-2-enoyl-[acyl-carrier protein]. (3R)-3-Hydroxybutanoyl-[acyl-carrier protein] <=> But-2-enoyl-[acyl-carrier protein] + H2O (R04428, EC 4.2.1.59). Catalysed by 3-hydroxyacyl-[acyl-carrier-protein] dehydratase: bhn_III043.
4. But-2-enoyl-[acyl-carrier protein] <=> Butyryl-[acp]. Butyryl-[acp] + NAD+ <=> But-2-enoyl-[acyl-carrier protein] + NADH + H+ (R04429, EC 1.3.1.9). Catalysed by enoyl-[acyl-carrier protein] reductase II: bhn_III038.
5. Butyryl-[acp] + Malonyl-[acyl-carrier protein] <=> 3-Oxohexanoyl-[acp]. Butyryl-[acp] + Malonyl-[acyl-carrier protein] <=> 3-Oxohexanoyl-[acp] + CO2 + Acyl-carrier protein (R04952, EC 2.3.1.179). Catalysed by 3-oxoacyl-[acyl-carrier-protein] synthase II: bhn_III041.
6. 3-Oxohexanoyl-[acp] <=> (3R)-3-Hydroxyhexanoyl-[acyl-carrier protein]. (3R)-3-Hydroxyhexanoyl-[acyl-carrier protein] + NADP+ <=> 3-Oxohexanoyl-[acp] + NADPH + H+ (R04953, EC 1.1.1.100). Catalysed by 3-oxoacyl-[acyl-carrier protein] reductase: bhn_I0336, bhn_I0460, bhn_I2240, bhn_III040.
7. (3R)-3-Hydroxyhexanoyl-[acyl-carrier protein] <=> trans-Hex-2-enoyl-[acp]. (3R)-3-Hydroxyhexanoyl-[acyl-carrier protein] <=> trans-Hex-2-enoyl-[acp] + H2O (R04954, EC 4.2.1.59). Catalysed by 3-hydroxyacyl-[acyl-carrier-protein] dehydratase: bhn_III043.
8. trans-Hex-2-enoyl-[acp] <=> Hexanoyl-[acp]. Hexanoyl-[acp] + NAD+ <=> trans-Hex-2-enoyl-[acp] + NADH + H+ (R04955, EC 1.3.1.9). Catalysed by enoyl-[acyl-carrier protein] reductase II: bhn_III038.
9. Hexanoyl-[acp] + Malonyl-[acyl-carrier protein] <=> 3-Oxooctanoyl-[acp]. Hexanoyl-[acp] + Malonyl-[acyl-carrier protein] <=> 3-Oxooctanoyl-[acp] + CO2 + Acyl-carrier protein (R04957, EC 2.3.1.179). Catalysed by 3-oxoacyl-[acyl-carrier-protein] synthase II: bhn_III041.
10. 3-Oxooctanoyl-[acp] <=> (3R)-3-Hydroxyoctanoyl-[acyl-carrier protein]. (3R)-3-Hydroxyoctanoyl-[acyl-carrier protein] + NADP+ <=> 3-Oxooctanoyl-[acp] + NADPH + H+ (R04536, EC 1.1.1.100). Catalysed by 3-oxoacyl-[acyl-carrier protein] reductase: bhn_I0336, bhn_I0460, bhn_I2240, bhn_III040.
11. (3R)-3-Hydroxyoctanoyl-[acyl-carrier protein] <=> trans-Oct-2-enoyl-[acp]. (3R)-3-Hydroxyoctanoyl-[acyl-carrier protein] <=> trans-Oct-2-enoyl-[acp] + H2O (R04537, EC 4.2.1.59). Catalysed by 3-hydroxyacyl-[acyl-carrier-protein] dehydratase: bhn_III043.
12. trans-Oct-2-enoyl-[acp] <=> Octanoyl-[acp]. Octanoyl-[acp] + NAD+ <=> trans-Oct-2-enoyl-[acp] + NADH + H+ (R04958, EC 1.3.1.9). Catalysed by enoyl-[acyl-carrier protein] reductase II: bhn_III038.
13. Octanoyl-[acp] + Malonyl-[acyl-carrier protein] <=> 3-Oxodecanoyl-[acp]. Octanoyl-[acp] + Malonyl-[acyl-carrier protein] <=> 3-Oxodecanoyl-[acp] + CO2 + Acyl-carrier protein (R04960, EC 2.3.1.179). Catalysed by 3-oxoacyl-[acyl-carrier-protein] synthase II: bhn_III041.
14. 3-Oxodecanoyl-[acp] <=> (3R)-3-Hydroxydecanoyl-[acyl-carrier protein]. (3R)-3-Hydroxydecanoyl-[acyl-carrier protein] + NADP+ <=> 3-Oxodecanoyl-[acp] + NADPH (R04534, EC 1.1.1.100). Catalysed by 3-oxoacyl-[acyl-carrier protein] reductase: bhn_I0336, bhn_I0460, bhn_I2240, bhn_III040.
15. (3R)-3-Hydroxydecanoyl-[acyl-carrier protein] <=> trans-Dec-2-enoyl-[acp]. (3R)-3-Hydroxydecanoyl-[acyl-carrier protein] <=> trans-Dec-2-enoyl-[acp] + H2O (R04535, EC 4.2.1.59). Catalysed by 3-hydroxyacyl-[acyl-carrier-protein] dehydratase: bhn_III043.
16. trans-Dec-2-enoyl-[acp] <=> Decanoyl-[acp]. Decanoyl-[acp] + NAD+ <=> trans-Dec-2-enoyl-[acp] + NADH + H+ (R04961, EC 1.3.1.9). Catalysed by enoyl-[acyl-carrier protein] reductase II: bhn_III038.
17. Decanoyl-[acp] + Malonyl-[acyl-carrier protein] <=> 3-Oxododecanoyl-[acp]. Decanoyl-[acp] + Malonyl-[acyl-carrier protein] <=> 3-Oxododecanoyl-[acp] + CO2 + Acyl-carrier protein (R04963, EC 2.3.1.179). Catalysed by 3-oxoacyl-[acyl-carrier-protein] synthase II: bhn_III041.
18. 3-Oxododecanoyl-[acp] <=> (3R)-3-Hydroxydodecanoyl-[acyl-carrier protein]. (3R)-3-Hydroxydodecanoyl-[acyl-carrier protein] + NADP+ <=> 3-Oxododecanoyl-[acp] + NADPH + H+ (R04964, EC 1.1.1.100). Catalysed by 3-oxoacyl-[acyl-carrier protein] reductase: bhn_I0336, bhn_I0460, bhn_I2240, bhn_III040.
19. (3R)-3-Hydroxydodecanoyl-[acyl-carrier protein] <=> trans-Dodec-2-enoyl-[acp]. (3R)-3-Hydroxydodecanoyl-[acyl-carrier protein] <=> trans-Dodec-2-enoyl-[acp] + H2O (R04965, EC 4.2.1.59). Catalysed by 3-hydroxyacyl-[acyl-carrier-protein] dehydratase: bhn_III043.
20. trans-Dodec-2-enoyl-[acp] <=> Dodecanoyl-[acyl-carrier protein]. Dodecanoyl-[acyl-carrier protein] + NAD+ <=> trans-Dodec-2-enoyl-[acp] + NADH + H+ (R04724, EC 1.3.1.9). Catalysed by enoyl-[acyl-carrier protein] reductase II: bhn_III038.
21. Dodecanoyl-[acyl-carrier protein] + Malonyl-[acyl-carrier protein] <=> 3-Oxotetradecanoyl-[acp]. Dodecanoyl-[acyl-carrier protein] + Malonyl-[acyl-carrier protein] <=> 3-Oxotetradecanoyl-[acp] + CO2 + Acyl-carrier protein (R04726, EC 2.3.1.179). Catalysed by 3-oxoacyl-[acyl-carrier-protein] synthase II: bhn_III041.
22. 3-Oxotetradecanoyl-[acp] <=> (3R)-3-Hydroxytetradecanoyl-[acyl-carrier protein]. (3R)-3-Hydroxytetradecanoyl-[acyl-carrier protein] + NADP+ <=> 3-Oxotetradecanoyl-[acp] + NADPH + H+ (R04566, EC 1.1.1.100). Catalysed by 3-oxoacyl-[acyl-carrier protein] reductase: bhn_I0336, bhn_I0460, bhn_I2240, bhn_III040.
23. (3R)-3-Hydroxytetradecanoyl-[acyl-carrier protein] <=> trans-Tetradec-2-enoyl-[acp]. (3R)-3-Hydroxytetradecanoyl-[acyl-carrier protein] <=> trans-Tetradec-2-enoyl-[acp] + H2O (R04568, EC 4.2.1.59). Catalysed by 3-hydroxyacyl-[acyl-carrier-protein] dehydratase: bhn_III043.
24. trans-Tetradec-2-enoyl-[acp] <=> Tetradecanoyl-[acp]. Tetradecanoyl-[acp] + NAD+ <=> trans-Tetradec-2-enoyl-[acp] + NADH + H+ (R04966, EC 1.3.1.9). Catalysed by enoyl-[acyl-carrier protein] reductase II: bhn_III038.
25. Tetradecanoyl-[acp] + Malonyl-[acyl-carrier protein] <=> 3-Oxohexadecanoyl-[acp]. Tetradecanoyl-[acp] + Malonyl-[acyl-carrier protein] <=> 3-Oxohexadecanoyl-[acp] + CO2 + Acyl-carrier protein (R04968, EC 2.3.1.179). Catalysed by 3-oxoacyl-[acyl-carrier-protein] synthase II: bhn_III041.
26. 3-Oxohexadecanoyl-[acp] <=> (3R)-3-Hydroxypalmitoyl-[acyl-carrier protein]. (3R)-3-Hydroxypalmitoyl-[acyl-carrier protein] + NADP+ <=> 3-Oxohexadecanoyl-[acp] + NADPH + H+ (R04543, EC 1.1.1.100). Catalysed by 3-oxoacyl-[acyl-carrier protein] reductase: bhn_I0336, bhn_I0460, bhn_I2240, bhn_III040.
27. (3R)-3-Hydroxypalmitoyl-[acyl-carrier protein] <=> trans-Hexadec-2-enoyl-[acp]. (3R)-3-Hydroxypalmitoyl-[acyl-carrier protein] <=> trans-Hexadec-2-enoyl-[acp] + H2O (R04544, EC 4.2.1.59). Catalysed by 3-hydroxyacyl-[acyl-carrier-protein] dehydratase: bhn_III043.
28. trans-Hexadec-2-enoyl-[acp] <=> Hexadecanoyl-[acp]. Hexadecanoyl-[acp] + NAD+ <=> trans-Hexadec-2-enoyl-[acp] + NADH + H+ (R04969, EC 1.3.1.9). Catalysed by enoyl-[acyl-carrier protein] reductase II: bhn_III038.

## Reaction sequence 2
1. Pyruvate <=> (S)-2-Acetolactate. (S)-2-Acetolactate + CO2 <=> 2 Pyruvate (R00226, EC 2.2.1.6). Catalysed by acetolactate synthase I/II/III large subunit: bhn_I1463, bhn_I1564, bhn_I2266; acetolactate synthase I/III small subunit: bhn_I1559, bhn_I1563.
2. (S)-2-Acetolactate <=> 3-Hydroxy-3-methyl-2-oxobutanoic acid (R05071, EC 1.1.1.86). Catalysed by ketol-acid reductoisomerase: bhn_I1558.
3. 3-Hydroxy-3-methyl-2-oxobutanoic acid => (R)-2,3-Dihydroxy-3-methylbutanoate. (R)-2,3-Dihydroxy-3-methylbutanoate + NADP+ <=> 3-Hydroxy-3-methyl-2-oxobutanoic acid + NADPH + H+ (R04440, EC 1.1.1.86). Catalysed by ketol-acid reductoisomerase: bhn_I1558.
- Alternative to steps 2-3: (S)-2-Acetolactate => (R)-2,3-Dihydroxy-3-methylbutanoate. (R)-2,3-Dihydroxy-3-methylbutanoate + NADP+ <=> (S)-2-Acetolactate + NADPH + H+ (R04439, EC 1.1.1.86). Catalysed by ketol-acid reductoisomerase: bhn_I1558.
4. (R)-2,3-Dihydroxy-3-methylbutanoate <=> 3-Methyl-2-oxobutanoic acid. (R)-2,3-Dihydroxy-3-methylbutanoate <=> 3-Methyl-2-oxobutanoic acid + H2O (R04441, EC 4.2.1.9). Catalysed by dihydroxy-acid dehydratase: bhn_I1464.
5. 3-Methyl-2-oxobutanoic acid <=> L-Valine. L-Valine + 2-Oxoglutarate <=> 3-Methyl-2-oxobutanoic acid + L-Glutamate (R01214, EC 2.6.1.42). Catalysed by branched-chain amino acid aminotransferase: bhn_I1551.
6. New starting compound: 2-Oxobutanoate <=> (S)-2-Aceto-2-hydroxybutanoate. Pyruvate + 2-Oxobutanoate <=> (S)-2-Aceto-2-hydroxybutanoate + CO2 (R08648, EC 2.2.1.6). Catalysed by acetolactate synthase I/II/III large subunit: bhn_I1463, bhn_I1564, bhn_I2266; acetolactate synthase I/III small subunit: bhn_I1559, bhn_I1563.
7. (S)-2-Aceto-2-hydroxybutanoate <=> (R)-3-Hydroxy-3-methyl-2-oxopentanoate (R05069, EC 1.1.1.86). Catalysed by ketol-acid reductoisomerase: bhn_I1558.
8. (R)-3-Hydroxy-3-methyl-2-oxopentanoate => (R)-2,3-Dihydroxy-3-methylpentanoate. (R)-2,3-Dihydroxy-3-methylpentanoate + NADP+ <=> (R)-3-Hydroxy-3-methyl-2-oxopentanoate + NADPH + H+ (R05068, EC 1.1.1.86). Catalysed by ketol-acid reductoisomerase: bhn_I1558.
9. (R)-2,3-Dihydroxy-3-methylpentanoate <=> (S)-3-Methyl-2-oxopentanoic acid. (R)-2,3-Dihydroxy-3-methylpentanoate <=> (S)-3-Methyl-2-oxopentanoic acid + H2O (R05070, EC 4.2.1.9). Catalysed by dihydroxy-acid dehydratase: bhn_I1464.
10. (S)-3-Methyl-2-oxopentanoic acid <=> L-Isoleucine. L-Isoleucine + 2-Oxoglutarate <=> (S)-3-Methyl-2-oxopentanoic acid + L-Glutamate (R02199, EC 2.6.1.42). Catalysed by branched-chain amino acid aminotransferase: bhn_I1551.

## Reaction sequence 3
1. 5-Phospho-alpha-D-ribose 1-diphosphate <=> 1-(5-Phospho-D-ribosyl)-ATP. 1-(5-Phospho-D-ribosyl)-ATP + Diphosphate <=> ATP + 5-Phospho-alpha-D-ribose 1-diphosphate (R01071, EC 2.4.2.17). Catalysed by ATP phosphoribosyltransferase: bhn_I1358; ATP phosphoribosyltransferase regulatory subunit: bhn_I1359.
2. 1-(5-Phospho-D-ribosyl)-ATP <=> Phosphoribosyl-AMP. 1-(5-Phospho-D-ribosyl)-ATP + H2O <=> Phosphoribosyl-AMP + Diphosphate (R04035, EC 3.6.1.31). Catalysed by phosphoribosyl-AMP cyclohydrolase / phosphoribosyl-ATP pyrophosphohydrolase: bhn_I1354.
3. Phosphoribosyl-AMP <=> 5-(5-Phospho-D-ribosylaminoformimino)-1-(5-phosphoribosyl)-imidazole-4-carboxamide. Phosphoribosyl-AMP + H2O <=> 5-(5-Phospho-D-ribosylaminoformimino)-1-(5-phosphoribosyl)-imidazole-4-carboxamide (R04037, EC 3.5.4.19). Catalysed by phosphoribosyl-AMP cyclohydrolase / phosphoribosyl-ATP pyrophosphohydrolase: bhn_I1354.
4. 5-(5-Phospho-D-ribosylaminoformimino)-1-(5-phosphoribosyl)-imidazole-4-carboxamide <=> N-(5'-Phospho-D-1'-ribulosylformimino)-5-amino-1-(5''-phospho-D-ribosyl)-4-imidazolecarboxamide (R04640, EC 5.3.1.16). Catalysed by phosphoribosylformimino-5-aminoimidazole carboxamide ribotide isomerase: bhn_I2201.
5. N-(5'-Phospho-D-1'-ribulosylformimino)-5-amino-1-(5''-phospho-D-ribosyl)-4-imidazolecarboxamide <=> D-erythro-1-(Imidazol-4-yl)glycerol 3-phosphate. N-(5'-Phospho-D-1'-ribulosylformimino)-5-amino-1-(5''-phospho-D-ribosyl)-4-imidazolecarboxamide + L-Glutamine <=> D-erythro-1-(Imidazol-4-yl)glycerol 3-phosphate + 1-(5'-Phosphoribosyl)-5-amino-4-imidazolecarboxamide + L-Glutamate (R04558, EC 4.3.2.10). Catalysed by imidazole glycerol-phosphate synthase subunit HisF: bhn_I1162; imidazole glycerol-phosphate synthase subunit HisH: bhn_I1161.
6. D-erythro-1-(Imidazol-4-yl)glycerol 3-phosphate <=> 3-(Imidazol-4-yl)-2-oxopropyl phosphate. D-erythro-1-(Imidazol-4-yl)glycerol 3-phosphate <=> 3-(Imidazol-4-yl)-2-oxopropyl phosphate + H2O (R03457, EC 4.2.1.19). Catalysed by imidazoleglycerol-phosphate dehydratase: bhn_I1355.
7. 3-(Imidazol-4-yl)-2-oxopropyl phosphate <=> L-Histidinol phosphate. L-Histidinol phosphate + 2-Oxoglutarate <=> 3-(Imidazol-4-yl)-2-oxopropyl phosphate + L-Glutamate (R03243, EC 2.6.1.9). Catalysed by histidinol-phosphate aminotransferase: bhn_I2152.
8. L-Histidinol phosphate <=> L-Histidinol. L-Histidinol phosphate + H2O <=> L-Histidinol + Orthophosphate (R03013, EC 3.1.3.15). Catalysed by histidinol-phosphatase (PHP family): bhn_I0357, bhn_I1853.
9. L-Histidinol <=> L-Histidinal. L-Histidinol + NAD+ <=> L-Histidinal + NADH + H+ (R03012, EC 1.1.1.23). Catalysed by histidinol dehydrogenase: bhn_I1356.
10. L-Histidinal <=> L-Histidine. L-Histidinal + H2O + NAD+ <=> L-Histidine + NADH + H+ (R01163, EC 1.1.1.23). Catalysed by histidinol dehydrogenase: bhn_I1356.

## Reaction sequence 4
1. L-Aspartate <=> 4-Phospho-L-aspartate. ATP + L-Aspartate <=> ADP + 4-Phospho-L-aspartate (R00480, EC 2.7.2.4). Catalysed by aspartate kinase: bhn_I2187.
2. 4-Phospho-L-aspartate <=> L-Aspartate 4-semialdehyde. L-Aspartate 4-semialdehyde + Orthophosphate + NADP+ <=> 4-Phospho-L-aspartate + NADPH + H+ (R02291, EC 1.2.1.11). Catalysed by aspartate-semialdehyde dehydrogenase: bhn_I1097.
3. L-Aspartate 4-semialdehyde <=> (2S,4S)-4-Hydroxy-2,3,4,5-tetrahydrodipicolinate. L-Aspartate 4-semialdehyde + Pyruvate <=> (2S,4S)-4-Hydroxy-2,3,4,5-tetrahydrodipicolinate + H2O (R10147, EC 4.3.3.7). Catalysed by 4-hydroxy-tetrahydrodipicolinate synthase: bhn_I2203.
4. (2S,4S)-4-Hydroxy-2,3,4,5-tetrahydrodipicolinate <=> 2,3,4,5-Tetrahydrodipicolinate. 2,3,4,5-Tetrahydrodipicolinate + NAD+ + H2O <=> (2S,4S)-4-Hydroxy-2,3,4,5-tetrahydrodipicolinate + NADH + H+ (R04198, EC 1.17.1.8). Catalysed by 4-hydroxy-tetrahydrodipicolinate reductase: bhn_I2202. Alternatively: 2,3,4,5-Tetrahydrodipicolinate + NADP+ + H2O <=> (2S,4S)-4-Hydroxy-2,3,4,5-tetrahydrodipicolinate + NADPH + H+ (R04199, EC 1.17.1.8). Catalysed by 4-hydroxy-tetrahydrodipicolinate reductase: bhn_I2202.
5. 2,3,4,5-Tetrahydrodipicolinate <=> LL-2,6-Diaminoheptanedioate. LL-2,6-Diaminoheptanedioate + 2-Oxoglutarate <=> 2,3,4,5-Tetrahydrodipicolinate + L-Glutamate + H2O (R07613, EC 2.6.1.83). Catalysed by LL-diaminopimelate aminotransferase: bhn_I2144.
6. LL-2,6-Diaminoheptanedioate <=> meso-2,6-Diaminoheptanedioate (R02735, EC 5.1.1.7). Catalysed by diaminopimelate epimerase: bhn_I2145.
7. meso-2,6-Diaminoheptanedioate <=> L-Lysine. meso-2,6-Diaminoheptanedioate <=> L-Lysine + CO2 (R00451, EC 4.1.1.20). Catalysed by diaminopimelate decarboxylase: bhn_I1164.

## Reaction sequence 5
1. Oxaloacetate + Acetyl-CoA <=> Citrate. Citrate + CoA <=> Acetyl-CoA + H2O + Oxaloacetate (R00351, EC 2.3.3.1, 2.3.3.3, 2.3.3.5). Catalysed by citrate synthase: bhn_I1635; citrate (Re)-synthase: bhn_I1070.
2. Citrate <=> Isocitrate. Citrate <=> cis-Aconitate + H2O (R01325, EC 4.2.1.3). Catalysed by aconitate hydratase: bhn_I2618. Then: Isocitrate <=> cis-Aconitate + H2O (R01900, EC 4.2.1.3). Catalysed by aconitate hydratase: bhn_I2618. Alternatively: Citrate <=> Isocitrate (R01324, EC 4.2.1.3). Catalysed by aconitate hydratase: bhn_I2618.
3. Isocitrate <=> 2-Oxoglutarate. Isocitrate + NADP+ <=> Oxalosuccinate + NADPH + H+ (R01899, EC 1.1.1.42). Catalysed by isocitrate dehydrogenase: bhn_I1072. Then: Oxalosuccinate <=> 2-Oxoglutarate + CO2 (R00268, EC 1.1.1.42). Catalysed by isocitrate dehydrogenase: bhn_I1072. Alternatively: Isocitrate + NADP+ <=> 2-Oxoglutarate + CO2 + NADPH + H+ (R00267, EC 1.1.1.42). Catalysed by isocitrate dehydrogenase: bhn_I1072.

## Reaction sequence 6
1. D-Fructose 6-phosphate <=> D-Glucosamine 6-phosphate. L-Glutamine + D-Fructose 6-phosphate <=> L-Glutamate + D-Glucosamine 6-phosphate (R00768, EC 2.6.1.16). Catalysed by glutamine---fructose-6-phosphate transaminase (isomerizing): bhn_I1497.
2. D-Glucosamine 6-phosphate <=> alpha-D-Glucosamine 1-phosphate. alpha-D-Glucosamine 1-phosphate <=> D-Glucosamine 6-phosphate (R02060, EC 5.4.2.10). Catalysed by phosphoglucosamine mutase: bhn_I2447.
3. alpha-D-Glucosamine 1-phosphate <=> N-Acetyl-alpha-D-glucosamine 1-phosphate. Acetyl-CoA + alpha-D-Glucosamine 1-phosphate <=> CoA + N-Acetyl-alpha-D-glucosamine 1-phosphate (R05332, EC 2.3.1.157). Catalysed by bifunctional UDP-N-acetylglucosamine pyrophosphorylase / glucosamine-1-phosphate N-acetyltransferase: bhn_I1100.
4. N-Acetyl-alpha-D-glucosamine 1-phosphate <=> UDP-N-acetyl-alpha-D-glucosamine. UTP + N-Acetyl-alpha-D-glucosamine 1-phosphate <=> Diphosphate + UDP-N-acetyl-alpha-D-glucosamine (R00416, EC 2.7.7.23). Catalysed by UDP-N-acetylglucosamine/UDP-N-acetylgalactosamine diphosphorylase: bhn_I0192; bifunctional UDP-N-acetylglucosamine pyrophosphorylase / glucosamine-1-phosphate N-acetyltransferase: bhn_I1100.
5. UDP-N-acetyl-alpha-D-glucosamine <=> UDP-N-acetyl-3-(1-carboxyvinyl)-D-glucosamine. Phosphoenolpyruvate + UDP-N-acetyl-alpha-D-glucosamine <=> UDP-N-acetyl-3-(1-carboxyvinyl)-D-glucosamine + Orthophosphate (R00660, EC 2.5.1.7). Catalysed by UDP-N-acetylglucosamine 1-carboxyvinyltransferase: bhn_I0548.
6. UDP-N-acetyl-3-(1-carboxyvinyl)-D-glucosamine <=> UDP-N-acetylmuramate. UDP-N-acetylmuramate + NAD+ <=> UDP-N-acetyl-3-(1-carboxyvinyl)-D-glucosamine + NADH + H+ (R03191, EC 1.3.1.98). Catalysed by UDP-N-acetylmuramate dehydrogenase: bhn_I0114. Alternatively: UDP-N-acetylmuramate + NADP+ <=> UDP-N-acetyl-3-(1-carboxyvinyl)-D-glucosamine + NADPH + H+ (R03192, EC 1.3.1.98). Catalysed by UDP-N-acetylmuramate dehydrogenase: bhn_I0114.

## Reaction sequence 7
1. Chorismate <=> Anthranilate. Chorismate + Ammonia <=> Anthranilate + Pyruvate + H2O (R00985, EC 4.1.3.27). Catalysed by anthranilate synthase component I: bhn_I1041; anthranilate synthase component II: bhn_I1042. Alternatively: Chorismate + L-Glutamine <=> Anthranilate + Pyruvate + L-Glutamate (R00986, EC 4.1.3.27). Catalysed by anthranilate synthase component I: bhn_I1041; anthranilate synthase component II: bhn_I1042.
2. Anthranilate <=> N-(5-Phospho-D-ribosyl)anthranilate. N-(5-Phospho-D-ribosyl)anthranilate + Diphosphate <=> Anthranilate + 5-Phospho-alpha-D-ribose 1-diphosphate (R01073, EC 2.4.2.18). Catalysed by anthranilate phosphoribosyltransferase: bhn_I1906.
3. N-(5-Phospho-D-ribosyl)anthranilate <=> 1-(2-Carboxyphenylamino)-1-deoxy-D-ribulose 5-phosphate (R03509, EC 5.3.1.24). Catalysed by phosphoribosylanthranilate isomerase: bhn_I1904.
4. 1-(2-Carboxyphenylamino)-1-deoxy-D-ribulose 5-phosphate <=> Indoleglycerol phosphate. 1-(2-Carboxyphenylamino)-1-deoxy-D-ribulose 5-phosphate <=> Indoleglycerol phosphate + CO2 + H2O (R03508, EC 4.1.1.48). Catalysed by indole-3-glycerol phosphate synthase: bhn_I1905.
5. Indoleglycerol phosphate <=> L-Tryptophan. L-Serine + Indoleglycerol phosphate <=> L-Tryptophan + D-Glyceraldehyde 3-phosphate + H2O (R02722, EC 4.2.1.20). Catalysed by tryptophan synthase alpha chain: bhn_I1902; tryptophan synthase beta chain: bhn_I1903; tryptophan synthase beta chain: bhn_I1615.

## Reaction sequence 8
1. L-Glutamine <=> Carbamoyl phosphate. 2 ATP + L-Glutamine + HCO3- + H2O <=> 2 ADP + Orthophosphate + L-Glutamate + Carbamoyl phosphate (R00575, EC 6.3.5.5). Catalysed by carbamoyl-phosphate synthase large subunit: bhn_I1935, bhn_I2406; carbamoyl-phosphate synthase small subunit: bhn_I1936.
2. Carbamoyl phosphate <=> N-Carbamoyl-L-aspartate. Carbamoyl phosphate + L-Aspartate <=> Orthophosphate + N-Carbamoyl-L-aspartate (R01397, EC 2.1.3.2). Catalysed by aspartate carbamoyltransferase catalytic subunit: bhn_I1626; aspartate carbamoyltransferase regulatory subunit: bhn_I1627.
3. N-Carbamoyl-L-aspartate <=> (S)-Dihydroorotate. (S)-Dihydroorotate + H2O <=> N-Carbamoyl-L-aspartate (R01993, EC 3.5.2.3). Catalysed by dihydroorotase: bhn_I2612.
4. (S)-Dihydroorotate <=> Orotate. (S)-Dihydroorotate + NAD+ <=> Orotate + H+ + NADH (R01869, EC 1.3.1.14). Catalysed by dihydroorotate dehydrogenase electron transfer subunit: bhn_I2611; dihydroorotate dehydrogenase (NAD+) catalytic subunit: bhn_I2610.
5. Orotate + 5-Phospho-alpha-D-ribose 1-diphosphate <=> Orotidine 5'-phosphate. Orotidine 5'-phosphate + Diphosphate <=> Orotate + 5-Phospho-alpha-D-ribose 1-diphosphate (R01870, EC 2.4.2.10). Catalysed by orotate phosphoribosyltransferase: bhn_I0735.
6. Orotidine 5'-phosphate <=> UMP. Orotidine 5'-phosphate <=> UMP + CO2 (R00965, EC 4.1.1.23). Catalysed by orotidine-5'-phosphate decarboxylase: bhn_I0734.

## Reaction sequence 9
1. L-Aspartate <=> 4-Phospho-L-aspartate. Reaction R00480 (bhn_I2187), as in step 1 of reaction sequence 4.
2. 4-Phospho-L-aspartate <=> L-Aspartate 4-semialdehyde. Reaction R02291 (bhn_I1097), as in step 2 of reaction sequence 4.
3. L-Aspartate 4-semialdehyde <=> L-Homoserine. L-Homoserine + NAD+ <=> L-Aspartate 4-semialdehyde + NADH + H+ (R01773, EC 1.1.1.3). Catalysed by homoserine dehydrogenase: bhn_I2188. Alternatively: L-Homoserine + NADP+ <=> L-Aspartate 4-semialdehyde + NADPH + H+ (R01775, EC 1.1.1.3). Catalysed by homoserine dehydrogenase: bhn_I2188.
4. L-Homoserine <=> O-Phospho-L-homoserine. ATP + L-Homoserine <=> ADP + O-Phospho-L-homoserine (R01771, EC 2.7.1.39). Catalysed by phosphoserine / homoserine phosphotransferase: bhn_I1614.
5. O-Phospho-L-homoserine <=> L-Threonine. O-Phospho-L-homoserine + H2O <=> L-Threonine + Orthophosphate (R01466, EC 4.2.3.1). Catalysed by threonine synthase: bhn_I1637.

## Reaction sequence 10
1. L-Glutamate <=> N-Acetyl-L-glutamate. Acetyl-CoA + L-Glutamate <=> CoA + N-Acetyl-L-glutamate (R00259, EC 2.3.1.1). Catalysed by glutamate N-acetyltransferase / amino-acid N-acetyltransferase: bhn_I1655; N-acetylglutamate synthase: bhn_I1656.
2. N-Acetyl-L-glutamate <=> N-Acetyl-L-glutamate 5-phosphate. ATP + N-Acetyl-L-glutamate <=> ADP + N-Acetyl-L-glutamate 5-phosphate (R02649, EC 2.7.2.8). Catalysed by acetylglutamate kinase: bhn_I1654.
3. N-Acetyl-L-glutamate 5-phosphate <=> N-Acetyl-L-glutamate 5-semialdehyde. N-Acetyl-L-glutamate 5-semialdehyde + Orthophosphate + NADP+ <=> N-Acetyl-L-glutamate 5-phosphate + NADPH + H+ (R03443, EC 1.2.1.38). Catalysed by N-acetyl-gamma-glutamyl-phosphate reductase: bhn_I1657.
4. N-Acetyl-L-glutamate 5-semialdehyde <=> N-Acetylornithine. N-Acetylornithine + 2-Oxoglutarate <=> N-Acetyl-L-glutamate 5-semialdehyde + L-Glutamate (R02283, EC 2.6.1.11). Catalysed by acetylornithine/N-succinyldiaminopimelate aminotransferase: bhn_I1653.
5. N-Acetylornithine <=> L-Ornithine. N-Acetylornithine + L-Glutamate <=> L-Ornithine + N-Acetyl-L-glutamate (R02282, EC 2.3.1.35). Catalysed by glutamate N-acetyltransferase / amino-acid N-acetyltransferase: bhn_I1655.

## Reaction sequence 11
1. D-Glucuronate <=> D-Fructuronate (R01482, EC 5.3.1.12). Catalysed by glucuronate isomerase: bhn_I1236.
2. D-Fructuronate <=> D-Mannonate. D-Mannonate + NAD+ <=> D-Fructuronate + NADH + H+ (R02454, EC 1.1.1.57). Catalysed by fructuronate reductase: bhn_I1993.
3. D-Mannonate <=> 2-Dehydro-3-deoxy-D-gluconate. D-Mannonate <=> 2-Dehydro-3-deoxy-D-gluconate + H2O (R05606, EC 4.2.1.8). Catalysed by mannonate dehydratase: bhn_I1994.
4. 2-Dehydro-3-deoxy-D-gluconate <=> 2-Dehydro-3-deoxy-6-phospho-D-gluconate. ATP + 2-Dehydro-3-deoxy-D-gluconate <=> ADP + 2-Dehydro-3-deoxy-6-phospho-D-gluconate (R01541, EC 2.7.1.45). Catalysed by 2-dehydro-3-deoxygluconokinase: bhn_I0819.
5. 2-Dehydro-3-deoxy-6-phospho-D-gluconate <=> Pyruvate + D-Glyceraldehyde 3-phosphate. 2-Dehydro-3-deoxy-6-phospho-D-gluconate <=> D-Glyceraldehyde 3-phosphate + Pyruvate (R05605, EC 4.1.2.14). Catalysed by 2-dehydro-3-deoxyphosphogluconate aldolase / (4S)-4-hydroxy-2-oxoglutarate aldolase: bhn_I0818.

## Reaction sequence 12
1. D-Fructose 6-phosphate + D-Glyceraldehyde 3-phosphate <=> D-Erythrose 4-phosphate + D-Xylulose 5-phosphate (R01067, EC 2.2.1.1). Catalysed by transketolase: bhn_I2635, bhn_I2636.
2. D-Erythrose 4-phosphate + D-Fructose 6-phosphate <=> Sedoheptulose 7-phosphate + D-Glyceraldehyde 3-phosphate. Sedoheptulose 7-phosphate + D-Glyceraldehyde 3-phosphate <=> D-Erythrose 4-phosphate + D-Fructose 6-phosphate (R08575, EC 2.2.1.2). Catalysed by transaldolase: bhn_I1299.
3. Sedoheptulose 7-phosphate + D-Glyceraldehyde 3-phosphate <=> D-Ribose 5-phosphate + D-Xylulose 5-phosphate (R01641, EC 2.2.1.1). Catalysed by transketolase: bhn_I2635, bhn_I2636.
4. D-Xylulose 5-phosphate <=> D-Ribulose 5-phosphate. D-Ribulose 5-phosphate <=> D-Xylulose 5-phosphate (R01529, EC 5.1.3.1). Catalysed by ribulose-phosphate 3-epimerase: bhn_I2634.
5. D-Ribulose 5-phosphate <=> D-Ribose 5-phosphate. D-Ribose 5-phosphate <=> D-Ribulose 5-phosphate (R01056, EC 5.3.1.6). Catalysed by ribose 5-phosphate isomerase B: bhn_I0374, bhn_I2524.

## Reaction sequence 13
1. Pantothenate <=> D-4'-Phosphopantothenate. ATP + Pantothenate <=> ADP + D-4'-Phosphopantothenate (R03018, EC 2.7.1.33). Catalysed by type III pantothenate kinase: bhn_I0216, bhn_I2251.
2. D-4'-Phosphopantothenate <=> (R)-4'-Phosphopantothenoyl-L-cysteine. CTP + D-4'-Phosphopantothenate + L-Cysteine <=> CMP + Diphosphate + (R)-4'-Phosphopantothenoyl-L-cysteine (R04231, EC 6.3.2.5). Catalysed by phosphopantothenoylcysteine decarboxylase / phosphopantothenate---cysteine ligase: bhn_I2250.
3. (R)-4'-Phosphopantothenoyl-L-cysteine <=> Pantetheine 4'-phosphate. (R)-4'-Phosphopantothenoyl-L-cysteine <=> Pantetheine 4'-phosphate + CO2 (R03269, EC 4.1.1.36). Catalysed by phosphopantothenoylcysteine decarboxylase / phosphopantothenate---cysteine ligase: bhn_I2250.
4. Pantetheine 4'-phosphate <=> Dephospho-CoA. ATP + Pantetheine 4'-phosphate <=> Diphosphate + Dephospho-CoA (R03035, EC 2.7.7.3). Catalysed by pantetheine-phosphate adenylyltransferase: bhn_I1367, bhn_I2368.
5. Dephospho-CoA <=> CoA. ATP + Dephospho-CoA <=> ADP + CoA (R00130, EC 2.7.1.24). Catalysed by dephospho-CoA kinase: bhn_I1523.

## Reaction sequence 14
1. D-Galacturonate <=> D-Tagaturonate (R01983, EC 5.3.1.12). Catalysed by glucuronate isomerase: bhn_I1236.
2. D-Tagaturonate <=> D-Altronate. D-Altronate + NAD+ <=> D-Tagaturonate + NADH + H+ (R02555, EC 1.1.1.58). Catalysed by tagaturonate reductase: bhn_I1183.
3. D-Altronate <=> 2-Dehydro-3-deoxy-D-gluconate. D-Altronate <=> 2-Dehydro-3-deoxy-D-gluconate + H2O (R01540, EC 4.2.1.7). Catalysed by altronate hydrolase: bhn_I1237.
4. 2-Dehydro-3-deoxy-D-gluconate <=> 2-Dehydro-3-deoxy-6-phospho-D-gluconate. Reaction R01541 (bhn_I0819), as in step 4 of reaction sequence 11.
5. 2-Dehydro-3-deoxy-6-phospho-D-gluconate <=> Pyruvate + D-Glyceraldehyde 3-phosphate. Reaction R05605 (bhn_I0818), as in step 5 of reaction sequence 11.

## Reaction sequence 15
1. Tetrahydrofolate <=> 5,10-Methylenetetrahydrofolate. 5,10-Methylenetetrahydrofolate + Glycine + H2O <=> Tetrahydrofolate + L-Serine (R00945, EC 2.1.2.1). Catalysed by glycine hydroxymethyltransferase: bhn_I1641.
2. 5,10-Methylenetetrahydrofolate <=> 5,10-Methenyltetrahydrofolate. 5,10-Methylenetetrahydrofolate + NADP+ <=> 5,10-Methenyltetrahydrofolate + NADPH (R01220, EC 1.5.1.5). Catalysed by methylenetetrahydrofolate dehydrogenase (NADP+) / methenyltetrahydrofolate cyclohydrolase: bhn_I1493.
3. 5,10-Methenyltetrahydrofolate <=> 10-Formyltetrahydrofolate. 5,10-Methenyltetrahydrofolate + H2O <=> 10-Formyltetrahydrofolate + H+ (R01655, EC 3.5.4.9). Catalysed by methylenetetrahydrofolate dehydrogenase (NADP+) / methenyltetrahydrofolate cyclohydrolase: bhn_I1493.
4. 10-Formyltetrahydrofolate <=> Tetrahydrofolate. Tetrahydrofolate + Formate + ATP <=> ADP + Orthophosphate + 10-Formyltetrahydrofolate (R00943, EC 6.3.4.3). Catalysed by formate--tetrahydrofolate ligase: bhn_I1494.

## Reaction sequence 16
1. D-Galactose <=> alpha-D-Galactose (R10619, EC 5.1.3.3). Catalysed by aldose 1-epimerase: bhn_I2554.
2. alpha-D-Galactose <=> alpha-D-Galactose 1-phosphate. ATP + alpha-D-Galactose <=> ADP + alpha-D-Galactose 1-phosphate (R01092, EC 2.7.1.6). Catalysed by galactokinase: bhn_I2669.
3. alpha-D-Galactose 1-phosphate + UDP-glucose <=> UDP-alpha-D-galactose + D-Glucose 1-phosphate. UDP-glucose + alpha-D-Galactose 1-phosphate <=> D-Glucose 1-phosphate + UDP-alpha-D-galactose (R00955, EC 2.7.7.12). Catalysed by UDPglucose--hexose-1-phosphate uridylyltransferase: bhn_I2668.
4. UDP-alpha-D-galactose <=> UDP-glucose. UDP-glucose <=> UDP-alpha-D-galactose (R00291, EC 5.1.3.2). Catalysed by UDP-glucose 4-epimerase: bhn_I0193.

## Reaction sequence 17
1. 3-Methyl-2-oxobutanoic acid + Acetyl-CoA <=> alpha-Isopropylmalate. alpha-Isopropylmalate + CoA <=> Acetyl-CoA + 3-Methyl-2-oxobutanoic acid + H2O (R01213, EC 2.3.3.13). Catalysed by 2-isopropylmalate synthase: bhn_I2110.

Name of this pathway: Metabolic pathways - Butyrivibrio hungatei
KEGG pathway bhu01100
Class: Pathway map
